Generated by homology with MetaCyc database (JunGeng/Microbiota-D3): dTDP-N-acetylviosamine biosynthesis
Organism: Oribacterium sinus F0268
3 reactions and 3 genes.

1. glucose-1-phosphate thymidylyltransferase;dTDP-glucose pyrophosphorylase (DTDPGLUCOSEPP-RXN), EC 2.7.7.24
   alpha-D-glucopyranose 1-phosphate + H+ + dTTP → dTDP-alpha-D-glucose + diphosphate  (system)
   Genes: WP_007155813.1

2. dTDP-glucose 4,6-dehydratase;dTDP-D-glucose 4,6-dehydratase;dTDP-glucose-4,6-dehydratase (DTDPGLUCDEHYDRAT-RXN), EC 4.2.1.46
   dTDP-alpha-D-glucose → dTDP-4-dehydro-6-deoxy-alpha-D-glucopyranose + H2O  (system)
   Genes: WP_007155814.1

3. dTDP-4-amino-4,6-dideoxy-D-glucose transaminase (2.6.1.33-RXN), EC 2.6.1.33
   2-oxoglutarate + dTDP-viosamine ⇌ dTDP-4-dehydro-6-deoxy-alpha-D-glucopyranose + L-glutamate  (system)
   Genes: WP_007155828.1